AGORA2 Bacillus toyonensis HuB4 10: Fatty acid synthesis
Organism: Bacillus toyonensis HuB4 10
119 reactions and 21 genes.

reaction | equation | compartment | EC | gene rule | PMID
2-methylpropionyl-ACPmalonyl-[acyl-carrier-protein] C-acyltransferase (decarboxylating) | 2-methylpropionyl-ACP,isobutyryl-ACP + H+ + Malonyl-[acyl-carrier protein] -> 4-methyl-3-oxo-pentanoyl-ACP + acyl carrier protein + CO2 | cytosol | 2.3.1.41 | Bacillus_toyonensis_HuB4_10__.RAST.CDS.424 and Bacillus_toyonensis_HuB4_10__.RAST.CDS.423 | -
4-methyl-3-oxo-pentanoyl-ACPNADP+ oxidoreductase | 4-methyl-3-oxo-pentanoyl-ACP + H+ + NADPH <-> 4-methyl-3-hydroxy-pentanoyl-ACP + NADP+ | cytosol | 1.1.1.100 | Bacillus_toyonensis_HuB4_10__.RAST.CDS.1580 or Bacillus_toyonensis_HuB4_10__.RAST.CDS.3904 or Bacillus_toyonensis_HuB4_10__.RAST.CDS.3104 or Bacillus_toyonensis_HuB4_10__.RAST.CDS.1177 or Bacillus_toyonensis_HuB4_10__.RAST.CDS.3290 or Bacillus_toyonensis_HuB4_10__.RAST.CDS.2777 or Bacillus_toyonensis_HuB4_10__.RAST.CDS.5309 | -
3-methylbutanoyl-ACPmalonyl-[acyl-carrier-protein] C-acyltransferase (decarboxylating) | 3-methylbutanoyl-ACP,isovaleryl-ACP + H+ + Malonyl-[acyl-carrier protein] -> 5-methyl-3-oxo-hexanoyl-ACP + acyl carrier protein + CO2 | cytosol | 2.3.1.41 | Bacillus_toyonensis_HuB4_10__.RAST.CDS.424 and Bacillus_toyonensis_HuB4_10__.RAST.CDS.423 | -
5-methyl-3-oxo-hexanoyl-ACPNADP+ oxidoreductase | 5-methyl-3-oxo-hexanoyl-ACP + H+ + NADPH <-> 5-methyl-3-hydroxy-hexanoyl-ACP + NADP+ | cytosol | 1.1.1.100 | Bacillus_toyonensis_HuB4_10__.RAST.CDS.5309 or Bacillus_toyonensis_HuB4_10__.RAST.CDS.3290 or Bacillus_toyonensis_HuB4_10__.RAST.CDS.2777 or Bacillus_toyonensis_HuB4_10__.RAST.CDS.3904 or Bacillus_toyonensis_HuB4_10__.RAST.CDS.1177 or Bacillus_toyonensis_HuB4_10__.RAST.CDS.3104 or Bacillus_toyonensis_HuB4_10__.RAST.CDS.1580 | -
5-methyl-3-hydroxy-hexanoyl-ACP hydro-lyase | 5-methyl-3-hydroxy-hexanoyl-ACP -> 5-methyl-trans-hex-2-enoyl-ACP + H2O | cytosol | 4.2.1.59 | - | -
5-methyl-trans-hex-2-enoyl-ACPNAD+ oxidoreductase (A-specific) | 5-methyl-trans-hex-2-enoyl-ACP + H+ + NADH -> 5-methyl-hexanoyl-ACP + NAD+ | cytosol | 1.3.1.9 | Bacillus_toyonensis_HuB4_10__.RAST.CDS.467 | -
5-methyl-hexanoyl-ACPmalonyl-[acyl-carrier-protein] C-acyltransferase (decarboxylating) | 5-methyl-hexanoyl-ACP + H+ + Malonyl-[acyl-carrier protein] -> 7-methyl-3-oxo-octanoyl-ACP + acyl carrier protein + CO2 | cytosol | 2.3.1.41 | Bacillus_toyonensis_HuB4_10__.RAST.CDS.423 and Bacillus_toyonensis_HuB4_10__.RAST.CDS.424 | -
7-methyl-3-oxo-octanoyl-ACPNADP+ oxidoreductase | 7-methyl-3-oxo-octanoyl-ACP + H+ + NADPH <-> 7-methyl-3-hydroxy-octanoyl-ACP + NADP+ | cytosol | 1.1.1.100 | Bacillus_toyonensis_HuB4_10__.RAST.CDS.3904 or Bacillus_toyonensis_HuB4_10__.RAST.CDS.3104 or Bacillus_toyonensis_HuB4_10__.RAST.CDS.1580 or Bacillus_toyonensis_HuB4_10__.RAST.CDS.1177 or Bacillus_toyonensis_HuB4_10__.RAST.CDS.2777 or Bacillus_toyonensis_HuB4_10__.RAST.CDS.3290 or Bacillus_toyonensis_HuB4_10__.RAST.CDS.5309 | -
7-methyl-3-hydroxy-octanoyl-ACP hydro-lyase | 7-methyl-3-hydroxy-octanoyl-ACP -> 7-methyl-trans-oct-2-enoyl-ACP + H2O | cytosol | 4.2.1.59 | - | -
7-methyl-trans-oct-2-enoyl-ACPNAD+ oxidoreductase (A-specific) | 7-methyl-trans-oct-2-enoyl-ACP + H+ + NADH -> 7-methyl-octanoyl-ACP + NAD+ | cytosol | 1.3.1.9 | Bacillus_toyonensis_HuB4_10__.RAST.CDS.467 | -
7-methyl-octanoyl-ACPmalonyl-[acyl-carrier-protein] C-acyltransferase (decarboxylating) | 7-methyl-octanoyl-ACP + H+ + Malonyl-[acyl-carrier protein] -> 9-methyl-3-oxo-decanoyl-ACP + acyl carrier protein + CO2 | cytosol | 2.3.1.41 | Bacillus_toyonensis_HuB4_10__.RAST.CDS.423 and Bacillus_toyonensis_HuB4_10__.RAST.CDS.424 | -
9-methyl-3-oxo-decanoyl-ACPNADP+ oxidoreductase | 9-methyl-3-oxo-decanoyl-ACP + H+ + NADPH <-> 9-methyl-3-hydroxy-decanoyl-ACP + NADP+ | cytosol | 1.1.1.100 | Bacillus_toyonensis_HuB4_10__.RAST.CDS.3104 or Bacillus_toyonensis_HuB4_10__.RAST.CDS.3904 or Bacillus_toyonensis_HuB4_10__.RAST.CDS.1177 or Bacillus_toyonensis_HuB4_10__.RAST.CDS.1580 or Bacillus_toyonensis_HuB4_10__.RAST.CDS.2777 or Bacillus_toyonensis_HuB4_10__.RAST.CDS.3290 or Bacillus_toyonensis_HuB4_10__.RAST.CDS.5309 | -
9-methyl-3-hydroxy-decanoyl-ACP hydro-lyase | 9-methyl-3-hydroxy-decanoyl-ACP -> 9-methyl-trans-dec-2-enoyl-ACP + H2O | cytosol | 4.2.1.59 | - | -
9-methyl-trans-dec-2-enoyl-ACPNAD+ oxidoreductase (A-specific) | 9-methyl-trans-dec-2-enoyl-ACP + H+ + NADH -> 9-methyl-decanoyl-ACP + NAD+ | cytosol | 1.3.1.9 | Bacillus_toyonensis_HuB4_10__.RAST.CDS.467 | -
9-methyl-decanoyl-ACPmalonyl-[acyl-carrier-protein] C-acyltransferase (decarboxylating) | 9-methyl-decanoyl-ACP + H+ + Malonyl-[acyl-carrier protein] -> 11-methyl-3-oxo-dodecanoyl-ACP + acyl carrier protein + CO2 | cytosol | 2.3.1.41 | Bacillus_toyonensis_HuB4_10__.RAST.CDS.424 and Bacillus_toyonensis_HuB4_10__.RAST.CDS.423 | -
11-methyl-3-oxo-dodecanoyl-ACPNADP+ oxidoreductase | 11-methyl-3-oxo-dodecanoyl-ACP + H+ + NADPH <-> 11-methyl-3-hydroxy-dodecanoyl-ACP + NADP+ | cytosol | 1.1.1.100 | Bacillus_toyonensis_HuB4_10__.RAST.CDS.3290 or Bacillus_toyonensis_HuB4_10__.RAST.CDS.2777 or Bacillus_toyonensis_HuB4_10__.RAST.CDS.5309 or Bacillus_toyonensis_HuB4_10__.RAST.CDS.3104 or Bacillus_toyonensis_HuB4_10__.RAST.CDS.3904 or Bacillus_toyonensis_HuB4_10__.RAST.CDS.1580 or Bacillus_toyonensis_HuB4_10__.RAST.CDS.1177 | -
11-methyl-3-hydroxy-dodecanoyl-ACP hydro-lyase | 11-methyl-3-hydroxy-dodecanoyl-ACP -> 11-methyl-trans-dodec-2-enoyl-ACP + H2O | cytosol | 4.2.1.59 | - | -
11-methyl-trans-dodec-2-enoyl-ACPNAD+ oxidoreductase (A-specific) | 11-methyl-trans-dodec-2-enoyl-ACP + H+ + NADH -> 11-methyl-dodecanoyl-ACP + NAD+ | cytosol | 1.3.1.9 | Bacillus_toyonensis_HuB4_10__.RAST.CDS.467 | -
11-methyl-dodecanoyl-ACPmalonyl-[acyl-carrier-protein] C-acyltransferase (decarboxylating) | 11-methyl-dodecanoyl-ACP + H+ + Malonyl-[acyl-carrier protein] -> 13-methyl-3-oxo-tetra-decanoyl-ACP + acyl carrier protein + CO2 | cytosol | 2.3.1.41 | Bacillus_toyonensis_HuB4_10__.RAST.CDS.424 and Bacillus_toyonensis_HuB4_10__.RAST.CDS.423 | -
13-methyl-3-oxo-tetra-decanoyl-ACPNADP+ oxidoreductase | 13-methyl-3-oxo-tetra-decanoyl-ACP + H+ + NADPH <-> 13-methyl-3-hydroxy-tetra-decanoyl-ACP + NADP+ | cytosol | 1.1.1.100 | Bacillus_toyonensis_HuB4_10__.RAST.CDS.1177 or Bacillus_toyonensis_HuB4_10__.RAST.CDS.3904 or Bacillus_toyonensis_HuB4_10__.RAST.CDS.3104 or Bacillus_toyonensis_HuB4_10__.RAST.CDS.1580 or Bacillus_toyonensis_HuB4_10__.RAST.CDS.2777 or Bacillus_toyonensis_HuB4_10__.RAST.CDS.3290 or Bacillus_toyonensis_HuB4_10__.RAST.CDS.5309 | -
13-methyl-3-hydroxy-tetra-decanoyl-ACP hydro-lyase | 13-methyl-3-hydroxy-tetra-decanoyl-ACP -> 13-methyl-trans-tetra-dec-2-enoyl-ACP + H2O | cytosol | 4.2.1.59 | - | -
13-methyl-trans-tetra-dec-2-enoyl-ACPNAD+ oxidoreductase (A-specific) | 13-methyl-trans-tetra-dec-2-enoyl-ACP + H+ + NADH -> 13-methyl-tetra-decanoyl-ACP + NAD+ | cytosol | 1.3.1.9 | Bacillus_toyonensis_HuB4_10__.RAST.CDS.467 | -
13-methyl-tetra-decanoyl-ACPmalonyl-[acyl-carrier-protein] C-acyltransferase (decarboxylating) | 13-methyl-tetra-decanoyl-ACP + H+ + Malonyl-[acyl-carrier protein] -> 15-methyl-3-oxo-hexa-decanoyl-ACP + acyl carrier protein + CO2 | cytosol | 2.3.1.41 | Bacillus_toyonensis_HuB4_10__.RAST.CDS.423 and Bacillus_toyonensis_HuB4_10__.RAST.CDS.424 | -
15-methyl-3-oxo-hexa-decanoyl-ACPNADP+ oxidoreductase | 15-methyl-3-oxo-hexa-decanoyl-ACP + H+ + NADPH <-> 15-methyl-3-hydroxy-hexa-decanoyl-ACP + NADP+ | cytosol | 1.1.1.100 | Bacillus_toyonensis_HuB4_10__.RAST.CDS.5309 or Bacillus_toyonensis_HuB4_10__.RAST.CDS.2777 or Bacillus_toyonensis_HuB4_10__.RAST.CDS.3290 or Bacillus_toyonensis_HuB4_10__.RAST.CDS.3904 or Bacillus_toyonensis_HuB4_10__.RAST.CDS.1177 or Bacillus_toyonensis_HuB4_10__.RAST.CDS.3104 or Bacillus_toyonensis_HuB4_10__.RAST.CDS.1580 | -
15-methyl-3-hydroxy-hexa-decanoyl-ACP hydro-lyase | 15-methyl-3-hydroxy-hexa-decanoyl-ACP -> 15-methyl-trans-hexa-dec-2-enoyl-ACP + H2O | cytosol | 4.2.1.59 | - | -
15-methyl-trans-hexa-dec-2-enoyl-ACPNAD+ oxidoreductase (A-specific) | 15-methyl-trans-hexa-dec-2-enoyl-ACP + H+ + NADH -> 15-methyl-hexa-decanoyl-ACP + NAD+ | cytosol | 1.3.1.9 | Bacillus_toyonensis_HuB4_10__.RAST.CDS.467 | -
4-methyl-3-oxo-hexanoyl-ACPmalonyl-[acyl-carrier-protein] C-acyltransferase (decarboxylating) | 2-methylbutanoyl-ACP,2-methylbutyryl-ACP + H+ + Malonyl-[acyl-carrier protein] -> 4-methyl-3-oxo-hexanoyl-ACP + acyl carrier protein + CO2 | cytosol | 2.3.1.41 | Bacillus_toyonensis_HuB4_10__.RAST.CDS.423 and Bacillus_toyonensis_HuB4_10__.RAST.CDS.424 | -
4-methyl-3-oxo-hexanoyl-ACPNADP+ oxidoreductase | 4-methyl-3-oxo-hexanoyl-ACP + H+ + NADPH <-> 4-methyl-3-hydroxy-hexanoyl-ACP + NADP+ | cytosol | 1.1.1.100 | Bacillus_toyonensis_HuB4_10__.RAST.CDS.3104 or Bacillus_toyonensis_HuB4_10__.RAST.CDS.3904 or Bacillus_toyonensis_HuB4_10__.RAST.CDS.1580 or Bacillus_toyonensis_HuB4_10__.RAST.CDS.1177 or Bacillus_toyonensis_HuB4_10__.RAST.CDS.5309 or Bacillus_toyonensis_HuB4_10__.RAST.CDS.3290 or Bacillus_toyonensis_HuB4_10__.RAST.CDS.2777 | -
4-methyl-3-hydroxy-hexanoyl-ACP hydro-lyase | 4-methyl-3-hydroxy-hexanoyl-ACP -> 4-methyl-trans-hex-2-enoyl-ACP + H2O | cytosol | 4.2.1.59 | - | -
4-methyl-trans-hex-2-enoyl-ACPNAD+ oxidoreductase (A-specific) | 4-methyl-trans-hex-2-enoyl-ACP + H+ + NADH -> 4-methyl-hexanoyl-ACP + NAD+ | cytosol | 1.3.1.9 | Bacillus_toyonensis_HuB4_10__.RAST.CDS.467 | -
4-methyl-hexanoyl-ACPmalonyl-[acyl-carrier-protein] C-acyltransferase (decarboxylating) | 4-methyl-hexanoyl-ACP + H+ + Malonyl-[acyl-carrier protein] -> 6-methyl-3-oxo-octanoyl-ACP + acyl carrier protein + CO2 | cytosol | 2.3.1.41 | Bacillus_toyonensis_HuB4_10__.RAST.CDS.423 and Bacillus_toyonensis_HuB4_10__.RAST.CDS.424 | -
6-methyl-3-oxo-octanoyl-ACPNADP+ oxidoreductase | 6-methyl-3-oxo-octanoyl-ACP + H+ + NADPH <-> 6-methyl-3-hydroxy-octanoyl-ACP + NADP+ | cytosol | 1.1.1.100 | Bacillus_toyonensis_HuB4_10__.RAST.CDS.3104 or Bacillus_toyonensis_HuB4_10__.RAST.CDS.3904 or Bacillus_toyonensis_HuB4_10__.RAST.CDS.1580 or Bacillus_toyonensis_HuB4_10__.RAST.CDS.1177 or Bacillus_toyonensis_HuB4_10__.RAST.CDS.5309 or Bacillus_toyonensis_HuB4_10__.RAST.CDS.2777 or Bacillus_toyonensis_HuB4_10__.RAST.CDS.3290 | -
6-methyl-3-hydroxy-octanoyl-ACP hydro-lyase | 6-methyl-3-hydroxy-octanoyl-ACP -> 6-methyl-trans-oct-2-enoyl-ACP + H2O | cytosol | 4.2.1.59 | - | -
6-methyl-trans-oct-2-enoyl-ACPNAD+ oxidoreductase (A-specific) | 6-methyl-trans-oct-2-enoyl-ACP + H+ + NADH -> 6-methyl-octanoyl-ACP + NAD+ | cytosol | 1.3.1.9 | Bacillus_toyonensis_HuB4_10__.RAST.CDS.467 | -
6-methyl-octanoyl-ACPmalonyl-[acyl-carrier-protein] C-acyltransferase (decarboxylating) | 6-methyl-octanoyl-ACP + H+ + Malonyl-[acyl-carrier protein] -> 8-methyl-3-oxo-decanoyl-ACP + acyl carrier protein + CO2 | cytosol | 2.3.1.41 | Bacillus_toyonensis_HuB4_10__.RAST.CDS.424 and Bacillus_toyonensis_HuB4_10__.RAST.CDS.423 | -
8-methyl-3-oxo-decanoyl-ACPNADP+ oxidoreductase | 8-methyl-3-oxo-decanoyl-ACP + H+ + NADPH <-> 8-methyl-3-hydroxy-decanoyl-ACP + NADP+ | cytosol | 1.1.1.100 | Bacillus_toyonensis_HuB4_10__.RAST.CDS.3904 or Bacillus_toyonensis_HuB4_10__.RAST.CDS.3104 or Bacillus_toyonensis_HuB4_10__.RAST.CDS.1177 or Bacillus_toyonensis_HuB4_10__.RAST.CDS.1580 or Bacillus_toyonensis_HuB4_10__.RAST.CDS.5309 or Bacillus_toyonensis_HuB4_10__.RAST.CDS.3290 or Bacillus_toyonensis_HuB4_10__.RAST.CDS.2777 | -
8-methyl-3-hydroxy-decanoyl-ACP hydro-lyase | 8-methyl-3-hydroxy-decanoyl-ACP -> 8-methyl-trans-dec-2-enoyl-ACP + H2O | cytosol | 4.2.1.59 | - | -
8-methyl-trans-dec-2-enoyl-ACPNAD+ oxidoreductase (A-specific) | 8-methyl-trans-dec-2-enoyl-ACP + H+ + NADH -> 8-methyl-decanoyl-ACP + NAD+ | cytosol | 1.3.1.9 | Bacillus_toyonensis_HuB4_10__.RAST.CDS.467 | -
8-methyl-decanoyl-ACPmalonyl-[acyl-carrier-protein] C-acyltransferase (decarboxylating) | 8-methyl-decanoyl-ACP + H+ + Malonyl-[acyl-carrier protein] -> 10-methyl-3-oxo-dodecanoyl-ACP + acyl carrier protein + CO2 | cytosol | 2.3.1.41 | Bacillus_toyonensis_HuB4_10__.RAST.CDS.423 and Bacillus_toyonensis_HuB4_10__.RAST.CDS.424 | -
10-methyl-3-oxo-dodecanoyl-ACPNADP+ oxidoreductase | 10-methyl-3-oxo-dodecanoyl-ACP + H+ + NADPH <-> 10-methyl-3-hydroxy-dodecanoyl-ACP + NADP+ | cytosol | 1.1.1.100 | Bacillus_toyonensis_HuB4_10__.RAST.CDS.5309 or Bacillus_toyonensis_HuB4_10__.RAST.CDS.2777 or Bacillus_toyonensis_HuB4_10__.RAST.CDS.3290 or Bacillus_toyonensis_HuB4_10__.RAST.CDS.1580 or Bacillus_toyonensis_HuB4_10__.RAST.CDS.3904 or Bacillus_toyonensis_HuB4_10__.RAST.CDS.3104 or Bacillus_toyonensis_HuB4_10__.RAST.CDS.1177 | -
10-methyl-3-hydroxy-dodecanoyl-ACP hydro-lyase | 10-methyl-3-hydroxy-dodecanoyl-ACP -> 10-methyl-trans-dodec-2-enoyl-ACP + H2O | cytosol | 4.2.1.59 | - | -
10-methyl-trans-dodec-2-enoyl-ACPNAD+ oxidoreductase (A-specific) | 10-methyl-trans-dodec-2-enoyl-ACP + H+ + NADH -> 10-methyl-dodecanoyl-ACP + NAD+ | cytosol | 1.3.1.9 | Bacillus_toyonensis_HuB4_10__.RAST.CDS.467 | -
10-methyl-dodecanoyl-ACPmalonyl-[acyl-carrier-protein] C-acyltransferase (decarboxylating) | 10-methyl-dodecanoyl-ACP + H+ + Malonyl-[acyl-carrier protein] -> 12-methyl-3-oxo-tetra-decanoyl-ACP + acyl carrier protein + CO2 | cytosol | 2.3.1.41 | Bacillus_toyonensis_HuB4_10__.RAST.CDS.423 and Bacillus_toyonensis_HuB4_10__.RAST.CDS.424 | -
12-methyl-3-oxo-tetra-decanoyl-ACPNADP+ oxidoreductase | 12-methyl-3-oxo-tetra-decanoyl-ACP + H+ + NADPH <-> 12-methyl-3-hydroxy-tetra-decanoyl-ACP + NADP+ | cytosol | 1.1.1.100 | Bacillus_toyonensis_HuB4_10__.RAST.CDS.3290 or Bacillus_toyonensis_HuB4_10__.RAST.CDS.2777 or Bacillus_toyonensis_HuB4_10__.RAST.CDS.5309 or Bacillus_toyonensis_HuB4_10__.RAST.CDS.3104 or Bacillus_toyonensis_HuB4_10__.RAST.CDS.3904 or Bacillus_toyonensis_HuB4_10__.RAST.CDS.1580 or Bacillus_toyonensis_HuB4_10__.RAST.CDS.1177 | -
12-methyl-3-hydroxy-tetra-decanoyl-ACP hydro-lyase | 12-methyl-3-hydroxy-tetra-decanoyl-ACP -> 12-methyl-trans-tetra-dec-2-enoyl-ACP + H2O | cytosol | 4.2.1.59 | - | -
12-methyl-trans-tetra-dec-2-enoyl-ACPNAD+ oxidoreductase (A-specific) | 12-methyl-trans-tetra-dec-2-enoyl-ACP + H+ + NADH -> 12-methyl-tetra-decanoyl-ACP + NAD+ | cytosol | 1.3.1.9 | Bacillus_toyonensis_HuB4_10__.RAST.CDS.467 | -
12-methyl-tetra-decanoyl-ACPmalonyl-[acyl-carrier-protein] C-acyltransferase (decarboxylating) | 12-methyl-tetra-decanoyl-ACP + H+ + Malonyl-[acyl-carrier protein] -> 14-methyl-3-oxo-hexa-decanoyl-ACP + acyl carrier protein + CO2 | cytosol | 2.3.1.41 | Bacillus_toyonensis_HuB4_10__.RAST.CDS.424 and Bacillus_toyonensis_HuB4_10__.RAST.CDS.423 | -
14-methyl-3-oxo-hexa-decanoyl-ACPNADP+ oxidoreductase | 14-methyl-3-oxo-hexa-decanoyl-ACP + H+ + NADPH <-> 14-methyl-3-hydroxy-hexa-decanoyl-ACP + NADP+ | cytosol | 1.1.1.100 | Bacillus_toyonensis_HuB4_10__.RAST.CDS.5309 or Bacillus_toyonensis_HuB4_10__.RAST.CDS.3290 or Bacillus_toyonensis_HuB4_10__.RAST.CDS.2777 or Bacillus_toyonensis_HuB4_10__.RAST.CDS.3904 or Bacillus_toyonensis_HuB4_10__.RAST.CDS.1580 or Bacillus_toyonensis_HuB4_10__.RAST.CDS.3104 or Bacillus_toyonensis_HuB4_10__.RAST.CDS.1177 | -
14-methyl-3-hydroxy-hexa-decanoyl-ACP hydro-lyase | 14-methyl-3-hydroxy-hexa-decanoyl-ACP -> 14-methyl-trans-hexa-dec-2-enoyl-ACP + H2O | cytosol | 4.2.1.59 | - | -
14-methyl-trans-hexa-dec-2-enoyl-ACPNAD+ oxidoreductase (A-specific) | 14-methyl-trans-hexa-dec-2-enoyl-ACP + H+ + NADH -> 14-methyl-hexa-decanoyl-ACP + NAD+ | cytosol | 1.3.1.9 | Bacillus_toyonensis_HuB4_10__.RAST.CDS.467 | -
enoyl-[acyl-carrier-protein] reductase (NADH) (n-C10:0) | H+ + NADH + trans-Dec-2-enoyl-[acyl-carrier protein] -> Decanoyl-ACP (n-C10:0ACP) + NAD+ | cytosol | 1.3.1.9 | Bacillus_toyonensis_HuB4_10__.RAST.CDS.467 | -
3-oxoacyl-[acyl-carrier-protein] synthase (n-C12:0) | Decanoyl-ACP (n-C10:0ACP) + H+ + Malonyl-[acyl-carrier protein] -> 3-Oxododecanoyl-[acyl-carrier protein] + acyl carrier protein + CO2 | cytosol | 2.3.1.41 | Bacillus_toyonensis_HuB4_10__.RAST.CDS.423 and Bacillus_toyonensis_HuB4_10__.RAST.CDS.424 | -
3-oxoacyl-[acyl-carrier-protein] reductase (n-C12:0) | 3-Oxododecanoyl-[acyl-carrier protein] + H+ + NADPH <-> (R)-3-Hydroxydodecanoyl-[acyl-carrier protein] + NADP+ | cytosol | 1.1.1.100 | Bacillus_toyonensis_HuB4_10__.RAST.CDS.5309 or Bacillus_toyonensis_HuB4_10__.RAST.CDS.2777 or Bacillus_toyonensis_HuB4_10__.RAST.CDS.3290 or Bacillus_toyonensis_HuB4_10__.RAST.CDS.1177 or Bacillus_toyonensis_HuB4_10__.RAST.CDS.3904 or Bacillus_toyonensis_HuB4_10__.RAST.CDS.3104 or Bacillus_toyonensis_HuB4_10__.RAST.CDS.1580 | -
10-methyl-trans-undec-2-enoyl-ACPNAD+ oxidoreductase (A-specific) | 10-methyl-trans-undec-2-enoyl-ACP + H+ + NADH -> 10-methyl-undecanoyl-ACP + NAD+ | cytosol | 1.3.1.9 | Bacillus_toyonensis_HuB4_10__.RAST.CDS.467 | -
10-methyl-undecanoyl-ACPmalonyl-[acyl-carrier-protein] C-acyltransferase (decarboxylating) | 10-methyl-undecanoyl-ACP + H+ + Malonyl-[acyl-carrier protein] -> 12-methyl-3-oxo-tridecanoyl-ACP + acyl carrier protein + CO2 | cytosol | 2.3.1.41 | Bacillus_toyonensis_HuB4_10__.RAST.CDS.424 and Bacillus_toyonensis_HuB4_10__.RAST.CDS.423 | -
12-methyl-3-oxo-tridecanoyl-ACPNADP+ oxidoreductase | 12-methyl-3-oxo-tridecanoyl-ACP + H+ + NADPH <-> 12-methyl-3-hydroxy-tridecanoyl-ACP + NADP+ | cytosol | 1.1.1.100 | Bacillus_toyonensis_HuB4_10__.RAST.CDS.2777 or Bacillus_toyonensis_HuB4_10__.RAST.CDS.3290 or Bacillus_toyonensis_HuB4_10__.RAST.CDS.5309 or Bacillus_toyonensis_HuB4_10__.RAST.CDS.3904 or Bacillus_toyonensis_HuB4_10__.RAST.CDS.1580 or Bacillus_toyonensis_HuB4_10__.RAST.CDS.3104 or Bacillus_toyonensis_HuB4_10__.RAST.CDS.1177 | -
enoyl-[acyl-carrier-protein] reductase (NADH) (n-C12:0) | H+ + NADH + trans-Dodec-2-enoyl-[acyl-carrier protein] -> Dodecanoyl-ACP (n-C12:0ACP) + NAD+ | cytosol | 1.3.1.9 | Bacillus_toyonensis_HuB4_10__.RAST.CDS.467 | -
3-oxoacyl-[acyl-carrier-protein] synthase (n-C14:0) | Dodecanoyl-ACP (n-C12:0ACP) + H+ + Malonyl-[acyl-carrier protein] -> 3-Oxotetradecanoyl-[acyl-carrier protein] + acyl carrier protein + CO2 | cytosol | 2.3.1.41 | Bacillus_toyonensis_HuB4_10__.RAST.CDS.424 and Bacillus_toyonensis_HuB4_10__.RAST.CDS.423 | -
3-oxoacyl-[acyl-carrier-protein] reductase (n-C14:0) | 3-Oxotetradecanoyl-[acyl-carrier protein] + H+ + NADPH <-> (R)-3-Hydroxytetradecanoyl-[acyl-carrier protein] + NADP+ | cytosol | 1.1.1.100 | Bacillus_toyonensis_HuB4_10__.RAST.CDS.3104 or Bacillus_toyonensis_HuB4_10__.RAST.CDS.3904 or Bacillus_toyonensis_HuB4_10__.RAST.CDS.1177 or Bacillus_toyonensis_HuB4_10__.RAST.CDS.1580 or Bacillus_toyonensis_HuB4_10__.RAST.CDS.5309 or Bacillus_toyonensis_HuB4_10__.RAST.CDS.3290 or Bacillus_toyonensis_HuB4_10__.RAST.CDS.2777 | -
12-methyl-trans-tridec-2-enoyl-ACPNAD+ oxidoreductase (A-specific) | 12-methyl-trans-tridec-2-enoyl-ACP + H+ + NADH -> 12-methyl-tridecanoyl-ACP + NAD+ | cytosol | 1.3.1.9 | Bacillus_toyonensis_HuB4_10__.RAST.CDS.467 | -
12-methyl-tridecanoyl-ACPmalonyl-[acyl-carrier-protein] C-acyltransferase (decarboxylating) | 12-methyl-tridecanoyl-ACP + H+ + Malonyl-[acyl-carrier protein] -> 14-methyl-3-oxo-pentadecanoyl-ACP + acyl carrier protein + CO2 | cytosol | 2.3.1.41 | Bacillus_toyonensis_HuB4_10__.RAST.CDS.423 and Bacillus_toyonensis_HuB4_10__.RAST.CDS.424 | -
14-methyl-3-oxo-pentadecanoyl-ACPNADP+ oxidoreductase | 14-methyl-3-oxo-pentadecanoyl-ACP + H+ + NADPH <-> 14-methyl-3-hydroxy-pentadecanoyl-ACP + NADP+ | cytosol | 1.1.1.100 | Bacillus_toyonensis_HuB4_10__.RAST.CDS.1580 or Bacillus_toyonensis_HuB4_10__.RAST.CDS.3904 or Bacillus_toyonensis_HuB4_10__.RAST.CDS.3104 or Bacillus_toyonensis_HuB4_10__.RAST.CDS.1177 or Bacillus_toyonensis_HuB4_10__.RAST.CDS.3290 or Bacillus_toyonensis_HuB4_10__.RAST.CDS.2777 or Bacillus_toyonensis_HuB4_10__.RAST.CDS.5309 | -
enoyl-[acyl-carrier-protein] reductase (NADH) (n-C14:0) | H+ + NADH + trans-Tetradec-2-enoyl-[acyl-carrier protein] -> Myristoyl-ACP (n-C14:0ACP) + NAD+ | cytosol | 1.3.1.9 | Bacillus_toyonensis_HuB4_10__.RAST.CDS.467 | -
3-oxoacyl-[acyl-carrier-protein] synthase (n-C16:0) | H+ + Malonyl-[acyl-carrier protein] + Myristoyl-ACP (n-C14:0ACP) -> 3-Oxohexadecanoyl-[acyl-carrier protein] + acyl carrier protein + CO2 | cytosol | 2.3.1.41 | Bacillus_toyonensis_HuB4_10__.RAST.CDS.424 and Bacillus_toyonensis_HuB4_10__.RAST.CDS.423 | -
3-oxoacyl-[acyl-carrier-protein] reductase (n-C16:0) | 3-Oxohexadecanoyl-[acyl-carrier protein] + H+ + NADPH <-> R-3-hydroxypalmitoyl-[acyl-carrier protein] + NADP+ | cytosol | 1.1.1.100 | Bacillus_toyonensis_HuB4_10__.RAST.CDS.3904 or Bacillus_toyonensis_HuB4_10__.RAST.CDS.1177 or Bacillus_toyonensis_HuB4_10__.RAST.CDS.3104 or Bacillus_toyonensis_HuB4_10__.RAST.CDS.1580 or Bacillus_toyonensis_HuB4_10__.RAST.CDS.2777 or Bacillus_toyonensis_HuB4_10__.RAST.CDS.3290 or Bacillus_toyonensis_HuB4_10__.RAST.CDS.5309 | -
14-methyl-trans-pentadec-2-enoyl-ACPNAD+ oxidoreductase (A-specific) | 14-methyl-trans-pentadec-2-enoyl-ACP + H+ + NADH -> 14-methyl-pentadecanoyl-ACP + NAD+ | cytosol | 1.3.1.9 | Bacillus_toyonensis_HuB4_10__.RAST.CDS.467 | -
enoyl-[acyl-carrier-protein] reductase (NADH) (n-C16:0) | H+ + NADH + trans-Hexadec-2-enoyl-[acyl-carrier protein] -> NAD+ + Palmitoyl-ACP (n-C16:0ACP) | cytosol | 1.3.1.9 | Bacillus_toyonensis_HuB4_10__.RAST.CDS.467 | -
3-oxoacyl-[acyl-carrier-protein] synthase (n-C18:0) | H+ + Malonyl-[acyl-carrier protein] + Palmitoyl-ACP (n-C16:0ACP) -> 3-Oxooctadecanoyl-[acyl-carrier protein] + acyl carrier protein + CO2 | cytosol | 2.3.1.41 | Bacillus_toyonensis_HuB4_10__.RAST.CDS.424 and Bacillus_toyonensis_HuB4_10__.RAST.CDS.423 | -
3-oxoacyl-[acyl-carrier-protein] reductase (n-C18:0) | 3-Oxooctadecanoyl-[acyl-carrier protein] + H+ + NADPH <-> (R)-3-Hydroxyoctadecanoyl-[acyl-carrier protein] + NADP+ | cytosol | 1.1.1.100 | Bacillus_toyonensis_HuB4_10__.RAST.CDS.5309 or Bacillus_toyonensis_HuB4_10__.RAST.CDS.2777 or Bacillus_toyonensis_HuB4_10__.RAST.CDS.3290 or Bacillus_toyonensis_HuB4_10__.RAST.CDS.1177 or Bacillus_toyonensis_HuB4_10__.RAST.CDS.3904 or Bacillus_toyonensis_HuB4_10__.RAST.CDS.3104 or Bacillus_toyonensis_HuB4_10__.RAST.CDS.1580 | -
enoyl-[acyl-carrier-protein] reductase (NADH) (n-C18:0) | H+ + NADH + trans-octadec-2-enoyl-[acyl-carrier protein] -> NAD+ + Octadecanoyl-ACP (n-C18:0ACP) | cytosol | 1.3.1.9 | Bacillus_toyonensis_HuB4_10__.RAST.CDS.467 | -
enoyl-[acyl-carrier-protein] reductase (NADH) (n-C4:0) | But-2-enoyl-[acyl-carrier protein] + H+ + NADH -> Butyryl-ACP (n-C4:0ACP) + NAD+ | cytosol | 1.3.1.9 | Bacillus_toyonensis_HuB4_10__.RAST.CDS.467 | -
3-oxoacyl-[acyl-carrier-protein] synthase (n-C6:0) | Butyryl-ACP (n-C4:0ACP) + H+ + Malonyl-[acyl-carrier protein] -> 3-Oxohexanoyl-[acyl-carrier protein] + acyl carrier protein + CO2 | cytosol | 2.3.1.41 | Bacillus_toyonensis_HuB4_10__.RAST.CDS.423 and Bacillus_toyonensis_HuB4_10__.RAST.CDS.424 | -
3-oxoacyl-[acyl-carrier-protein] reductase (n-C6:0) | 3-Oxohexanoyl-[acyl-carrier protein] + H+ + NADPH <-> (R)-3-Hydroxyhexanoyl-[acyl-carrier protein] + NADP+ | cytosol | 1.1.1.100 | Bacillus_toyonensis_HuB4_10__.RAST.CDS.2777 or Bacillus_toyonensis_HuB4_10__.RAST.CDS.3290 or Bacillus_toyonensis_HuB4_10__.RAST.CDS.5309 or Bacillus_toyonensis_HuB4_10__.RAST.CDS.1580 or Bacillus_toyonensis_HuB4_10__.RAST.CDS.3904 or Bacillus_toyonensis_HuB4_10__.RAST.CDS.3104 or Bacillus_toyonensis_HuB4_10__.RAST.CDS.1177 | -
4-methyl-trans-pent-2-enoyl-ACPNAD+ oxidoreductase (A-specific) | 4-methyl-trans-pent-2-enoyl-ACP + H+ + NADH -> 4-methyl-pentanoyl-ACP + NAD+ | cytosol | 1.3.1.9 | Bacillus_toyonensis_HuB4_10__.RAST.CDS.467 | -
4-methyl-pentanoyl-ACPmalonyl-[acyl-carrier-protein] C-acyltransferase (decarboxylating) | 4-methyl-pentanoyl-ACP + H+ + Malonyl-[acyl-carrier protein] -> 6-methyl-3-oxo-heptanoyl-ACP + acyl carrier protein + CO2 | cytosol | 2.3.1.41 | Bacillus_toyonensis_HuB4_10__.RAST.CDS.424 and Bacillus_toyonensis_HuB4_10__.RAST.CDS.423 | -
6-methyl-3-oxo-heptanoyl-ACPNADP+ oxidoreductase | 6-methyl-3-oxo-heptanoyl-ACP + H+ + NADPH <-> 6-methyl-3-hydroxy-heptanoyl-ACP + NADP+ | cytosol | 1.1.1.100 | Bacillus_toyonensis_HuB4_10__.RAST.CDS.3904 or Bacillus_toyonensis_HuB4_10__.RAST.CDS.1177 or Bacillus_toyonensis_HuB4_10__.RAST.CDS.3104 or Bacillus_toyonensis_HuB4_10__.RAST.CDS.1580 or Bacillus_toyonensis_HuB4_10__.RAST.CDS.5309 or Bacillus_toyonensis_HuB4_10__.RAST.CDS.2777 or Bacillus_toyonensis_HuB4_10__.RAST.CDS.3290 | -
enoyl-[acyl-carrier-protein] reductase (NADH) (n-C6:0) | H+ + NADH + trans-Hex-2-enoyl-[acyl-carrier protein] -> Hexanoyl-ACP (n-C6:0ACP) + NAD+ | cytosol | 1.3.1.9 | Bacillus_toyonensis_HuB4_10__.RAST.CDS.467 | -
3-oxoacyl-[acyl-carrier-protein] synthase (n-C8:0) | H+ + Hexanoyl-ACP (n-C6:0ACP) + Malonyl-[acyl-carrier protein] -> 3-Oxooctanoyl-[acyl-carrier protein] + acyl carrier protein + CO2 | cytosol | 2.3.1.41 | Bacillus_toyonensis_HuB4_10__.RAST.CDS.424 and Bacillus_toyonensis_HuB4_10__.RAST.CDS.423 | -
3-oxoacyl-[acyl-carrier-protein] reductase (n-C8:0) | 3-Oxooctanoyl-[acyl-carrier protein] + H+ + NADPH <-> (R)-3-Hydroxyoctanoyl-[acyl-carrier protein] + NADP+ | cytosol | 1.1.1.100 | Bacillus_toyonensis_HuB4_10__.RAST.CDS.3904 or Bacillus_toyonensis_HuB4_10__.RAST.CDS.1177 or Bacillus_toyonensis_HuB4_10__.RAST.CDS.3104 or Bacillus_toyonensis_HuB4_10__.RAST.CDS.1580 or Bacillus_toyonensis_HuB4_10__.RAST.CDS.5309 or Bacillus_toyonensis_HuB4_10__.RAST.CDS.3290 or Bacillus_toyonensis_HuB4_10__.RAST.CDS.2777 | -
6-methyl-trans-hept-2-enoyl-ACPNAD+ oxidoreductase (A-specific) | 6-methyl-trans-hept-2-enoyl-ACP + H+ + NADH -> 6-methyl-heptanoyl-ACP + NAD+ | cytosol | 1.3.1.9 | Bacillus_toyonensis_HuB4_10__.RAST.CDS.467 | -
6-methyl-heptanoyl-ACPmalonyl-[acyl-carrier-protein] C-acyltransferase (decarboxylating) | 6-methyl-heptanoyl-ACP + H+ + Malonyl-[acyl-carrier protein] -> 8-methyl-3-oxo-nonanoyl-ACP + acyl carrier protein + CO2 | cytosol | 2.3.1.41 | Bacillus_toyonensis_HuB4_10__.RAST.CDS.423 and Bacillus_toyonensis_HuB4_10__.RAST.CDS.424 | -
8-methyl-3-oxo-nonanoyl-ACPNADP+ oxidoreductase | 8-methyl-3-oxo-nonanoyl-ACP + H+ + NADPH <-> 8-methyl-3-hydroxy-nonanoyl-ACP + NADP+ | cytosol | 1.1.1.100 | Bacillus_toyonensis_HuB4_10__.RAST.CDS.3904 or Bacillus_toyonensis_HuB4_10__.RAST.CDS.3104 or Bacillus_toyonensis_HuB4_10__.RAST.CDS.1177 or Bacillus_toyonensis_HuB4_10__.RAST.CDS.1580 or Bacillus_toyonensis_HuB4_10__.RAST.CDS.3290 or Bacillus_toyonensis_HuB4_10__.RAST.CDS.2777 or Bacillus_toyonensis_HuB4_10__.RAST.CDS.5309 | -
enoyl-[acyl-carrier-protein] reductase (NADH) (n-C8:0) | H+ + NADH + trans-Oct-2-enoyl-[acyl-carrier protein] -> NAD+ + Octanoyl-ACP (n-C8:0ACP) | cytosol | 1.3.1.9 | Bacillus_toyonensis_HuB4_10__.RAST.CDS.467 | -
3-oxoacyl-[acyl-carrier-protein] synthase (n-C10:0) | H+ + Malonyl-[acyl-carrier protein] + Octanoyl-ACP (n-C8:0ACP) -> 3-Oxodecanoyl-[acyl-carrier protein] + acyl carrier protein + CO2 | cytosol | 2.3.1.41 | Bacillus_toyonensis_HuB4_10__.RAST.CDS.423 and Bacillus_toyonensis_HuB4_10__.RAST.CDS.424 | -
3-oxoacyl-[acyl-carrier-protein] reductase (n-C10:0) | 3-Oxodecanoyl-[acyl-carrier protein] + H+ + NADPH <-> (R)-3-Hydroxydecanoyl-[acyl-carrier protein] + NADP+ | cytosol | 1.1.1.100 | Bacillus_toyonensis_HuB4_10__.RAST.CDS.3904 or Bacillus_toyonensis_HuB4_10__.RAST.CDS.3104 or Bacillus_toyonensis_HuB4_10__.RAST.CDS.1177 or Bacillus_toyonensis_HuB4_10__.RAST.CDS.1580 or Bacillus_toyonensis_HuB4_10__.RAST.CDS.5309 or Bacillus_toyonensis_HuB4_10__.RAST.CDS.3290 or Bacillus_toyonensis_HuB4_10__.RAST.CDS.2777 | -
8-methyl-trans-non-2-enoyl-ACPNAD+ oxidoreductase (A-specific) | 8-methyl-trans-non-2-enoyl-ACP + H+ + NADH -> 8-methyl-nonanoyl-ACP + NAD+ | cytosol | 1.3.1.9 | Bacillus_toyonensis_HuB4_10__.RAST.CDS.467 | -
8-methyl-nonanoyl-ACPmalonyl-[acyl-carrier-protein] C-acyltransferase (decarboxylating) | 8-methyl-nonanoyl-ACP + H+ + Malonyl-[acyl-carrier protein] -> 10-methyl-3-oxo-undecanoyl-ACP + acyl carrier protein + CO2 | cytosol | 2.3.1.41 | Bacillus_toyonensis_HuB4_10__.RAST.CDS.424 and Bacillus_toyonensis_HuB4_10__.RAST.CDS.423 | -
10-methyl-3-oxo-undecanoyl-ACPNADP+ oxidoreductase | 10-methyl-3-oxo-undecanoyl-ACP + H+ + NADPH <-> 10-methyl-3-hydroxy-undecanoyl-ACP + NADP+ | cytosol | 1.1.1.100 | Bacillus_toyonensis_HuB4_10__.RAST.CDS.2777 or Bacillus_toyonensis_HuB4_10__.RAST.CDS.3290 or Bacillus_toyonensis_HuB4_10__.RAST.CDS.5309 or Bacillus_toyonensis_HuB4_10__.RAST.CDS.3904 or Bacillus_toyonensis_HuB4_10__.RAST.CDS.3104 or Bacillus_toyonensis_HuB4_10__.RAST.CDS.1580 or Bacillus_toyonensis_HuB4_10__.RAST.CDS.1177 | -
3-hydroxyacyl-CoA dehydratase (3-hydroxyisobutyryl-CoA) | 2-Methylprop-2-enoyl-CoA + H2O -> (S)-3-Hydroxyisobutyryl-CoA | cytosol | 4.2.1.17 | Bacillus_toyonensis_HuB4_10__.RAST.CDS.3796 | -
3-hydroxyacyl-CoA ((R)-3-hydroxybutanoyl-CoA) | (R)-3-hydroxybutanoyl-CoA(4-) <-> crotonoyl-CoA(4-) + H2O | cytosol | 4.2.1.55 | Bacillus_toyonensis_HuB4_10__.RAST.CDS.564 or Bacillus_toyonensis_HuB4_10__.RAST.CDS.151 | -
3-hydroxyacyl-CoA dehydratase (3-hydroxybutanoyl-CoA) | (S)-3-hydroxybutanoyl-CoA(4-) <-> crotonoyl-CoA(4-) + H2O | cytosol | 4.2.1.17 | Bacillus_toyonensis_HuB4_10__.RAST.CDS.3796 | -
2-Methylprop-2-enoyl-CoA (2-Methylbut-2-enoyl-CoA) | 2-methylcrotonoyl-CoA(4-) + H2O <-> (2S,3S)-3-hydroxy-2-methylbutanoyl-CoA(4-) | cytosol | 4.2.1.17 | Bacillus_toyonensis_HuB4_10__.RAST.CDS.3796 or Bacillus_toyonensis_HuB4_10__.RAST.CDS.4277 | -
3-hydroxyacyl-CoA dehydrogenase (2-Methylacetoacetyl-CoA) | (2S,3S)-3-hydroxy-2-methylbutanoyl-CoA(4-) + NAD+ <-> 2-methylacetoacetyl-CoA(4-) + H+ + NADH | cytosol | 1.1.1.35 | Bacillus_toyonensis_HuB4_10__.RAST.CDS.4277 and Bacillus_toyonensis_HuB4_10__.RAST.CDS.4277 | -
Fatty-Acid- Coenzyme A Ligase (Tetradecanoate) | ATP + CoA + tetradecanoate (n-C14:0) -> AMP + Diphosphate + Tetradecanoyl-CoA (n-C14:0CoA) | cytosol | 6.2.1.3 | Bacillus_toyonensis_HuB4_10__.RAST.CDS.147 or Bacillus_toyonensis_HuB4_10__.RAST.CDS.1983 or Bacillus_toyonensis_HuB4_10__.RAST.CDS.356 or Bacillus_toyonensis_HuB4_10__.RAST.CDS.2847 or Bacillus_toyonensis_HuB4_10__.RAST.CDS.3798 or Bacillus_toyonensis_HuB4_10__.RAST.CDS.2638 | -
C160 Fatty Acid Activation | ATP + CoA + Hexadecanoate (n-C16:0) -> AMP + Palmitoyl-CoA (n-C16:0CoA) + Diphosphate | cytosol | 6.2.1.3 | (Bacillus_toyonensis_HuB4_10__.RAST.CDS.3798 or Bacillus_toyonensis_HuB4_10__.RAST.CDS.2847 or Bacillus_toyonensis_HuB4_10__.RAST.CDS.2638 or Bacillus_toyonensis_HuB4_10__.RAST.CDS.356 or Bacillus_toyonensis_HuB4_10__.RAST.CDS.147 or Bacillus_toyonensis_HuB4_10__.RAST.CDS.1983) or Bacillus_toyonensis_HuB4_10__.RAST.CDS.1773 | -
Fatty-Acid- Coenzyme A Ligase (Hexadecenoate) | ATP + CoA + Hexadecenoate (n-C16:1) <-> AMP + Hexadecenoyl-CoA (n-C16:1CoA) + Diphosphate | cytosol | - | Bacillus_toyonensis_HuB4_10__.RAST.CDS.1983 or Bacillus_toyonensis_HuB4_10__.RAST.CDS.147 or Bacillus_toyonensis_HuB4_10__.RAST.CDS.356 or Bacillus_toyonensis_HuB4_10__.RAST.CDS.2638 or Bacillus_toyonensis_HuB4_10__.RAST.CDS.2847 or Bacillus_toyonensis_HuB4_10__.RAST.CDS.3798 | -
C180 Fatty Acid Activation | ATP + CoA + octadecanoate (n-C18:0) -> AMP + Diphosphate + Stearoyl-CoA (n-C18:0CoA) | cytosol | 6.2.1.3 | Bacillus_toyonensis_HuB4_10__.RAST.CDS.356 or Bacillus_toyonensis_HuB4_10__.RAST.CDS.147 or Bacillus_toyonensis_HuB4_10__.RAST.CDS.1983 or Bacillus_toyonensis_HuB4_10__.RAST.CDS.2847 or Bacillus_toyonensis_HuB4_10__.RAST.CDS.3798 or Bacillus_toyonensis_HuB4_10__.RAST.CDS.2638 | -
C181 Fatty Acid Activation | ATP + CoA + octadecenoate (n-C18:1) -> AMP + Octadecenoyl-CoA (n-C18:1CoA) + Diphosphate | cytosol | 6.2.1.3 | Bacillus_toyonensis_HuB4_10__.RAST.CDS.356 or Bacillus_toyonensis_HuB4_10__.RAST.CDS.147 or Bacillus_toyonensis_HuB4_10__.RAST.CDS.1983 or Bacillus_toyonensis_HuB4_10__.RAST.CDS.2847 or Bacillus_toyonensis_HuB4_10__.RAST.CDS.3798 or Bacillus_toyonensis_HuB4_10__.RAST.CDS.2638 | -
fatty-acid--CoA ligase (ANTEISO15) | ATP + CoA + Fatty acid (Anteiso-C15:0) <-> fa4coa,Anteiso-C15:0 CoA Anteisopentadecanoyl-CoA + AMP + Diphosphate | cytosol | 6.2.1.3 | Bacillus_toyonensis_HuB4_10__.RAST.CDS.147 or Bacillus_toyonensis_HuB4_10__.RAST.CDS.1983 or Bacillus_toyonensis_HuB4_10__.RAST.CDS.356 or Bacillus_toyonensis_HuB4_10__.RAST.CDS.2847 or Bacillus_toyonensis_HuB4_10__.RAST.CDS.3798 or Bacillus_toyonensis_HuB4_10__.RAST.CDS.2638 | -
fatty-acid--CoA ligase (ANTEISO17) | ATP + CoA + Fatty acid (Anteiso-C17:0) <-> fa12coa,Anteiso-C17:0 CoA Anteisoheptadecanoyl-CoA + AMP + Diphosphate | cytosol | 6.2.1.3 | Bacillus_toyonensis_HuB4_10__.RAST.CDS.1983 or Bacillus_toyonensis_HuB4_10__.RAST.CDS.147 or Bacillus_toyonensis_HuB4_10__.RAST.CDS.356 or Bacillus_toyonensis_HuB4_10__.RAST.CDS.2638 or Bacillus_toyonensis_HuB4_10__.RAST.CDS.2847 or Bacillus_toyonensis_HuB4_10__.RAST.CDS.3798 | -
fatty-acid--CoA ligase (ISO14) | ATP + CoA + Fatty acid (Iso-C14:0) <-> AMP + fa1coa,Iso-C14:0 CoA Isotetradecanoyl-CoA + Diphosphate | cytosol | 6.2.1.3 | Bacillus_toyonensis_HuB4_10__.RAST.CDS.3798 or Bacillus_toyonensis_HuB4_10__.RAST.CDS.2847 or Bacillus_toyonensis_HuB4_10__.RAST.CDS.2638 or Bacillus_toyonensis_HuB4_10__.RAST.CDS.147 or Bacillus_toyonensis_HuB4_10__.RAST.CDS.1983 or Bacillus_toyonensis_HuB4_10__.RAST.CDS.356 | -
fatty-acid--CoA ligase (ISO15) | ATP + CoA + Fatty acid (Iso-C15:0) <-> AMP + fa3coa,Iso-C15:0 CoA Isopentadecanoyl-CoA + Diphosphate | cytosol | 6.2.1.3 | Bacillus_toyonensis_HuB4_10__.RAST.CDS.356 or Bacillus_toyonensis_HuB4_10__.RAST.CDS.147 or Bacillus_toyonensis_HuB4_10__.RAST.CDS.1983 or Bacillus_toyonensis_HuB4_10__.RAST.CDS.2847 or Bacillus_toyonensis_HuB4_10__.RAST.CDS.3798 or Bacillus_toyonensis_HuB4_10__.RAST.CDS.2638 | -
fatty-acid--CoA ligase (ISO16) | ATP + CoA + Fatty acid (iso-C16:0) <-> AMP + fa6coa,Iso-C16:0 CoA Isohexadecanoyl-CoA + Diphosphate | cytosol | 6.2.1.3 | Bacillus_toyonensis_HuB4_10__.RAST.CDS.2638 or Bacillus_toyonensis_HuB4_10__.RAST.CDS.3798 or Bacillus_toyonensis_HuB4_10__.RAST.CDS.2847 or Bacillus_toyonensis_HuB4_10__.RAST.CDS.1983 or Bacillus_toyonensis_HuB4_10__.RAST.CDS.147 or Bacillus_toyonensis_HuB4_10__.RAST.CDS.356 | -
fatty-acid--CoA ligase (ISO17) | ATP + CoA + Fatty acid (Iso-C17:0) <-> AMP + fa11coa, Iso-C17:0 CoA Isoheptadecanoyl-CoA + Diphosphate | cytosol | 6.2.1.3 | Bacillus_toyonensis_HuB4_10__.RAST.CDS.2638 or Bacillus_toyonensis_HuB4_10__.RAST.CDS.3798 or Bacillus_toyonensis_HuB4_10__.RAST.CDS.2847 or Bacillus_toyonensis_HuB4_10__.RAST.CDS.356 or Bacillus_toyonensis_HuB4_10__.RAST.CDS.1983 or Bacillus_toyonensis_HuB4_10__.RAST.CDS.147 | -
3-hydroxyacyl-CoA dehydrogenase (acetoacetyl-CoA) | Acetoacetyl-CoA + H+ + NADH <-> (S)-3-hydroxybutanoyl-CoA(4-) + NAD+ | cytosol | 1.1.1.35 | Bacillus_toyonensis_HuB4_10__.RAST.CDS.4277 and Bacillus_toyonensis_HuB4_10__.RAST.CDS.4277 | -
3-hydroxyacyl-CoA dehydrogenase (3-oxohexanoyl-CoA) | 3-Oxohexanoyl-CoA + H+ + NADH <-> (S)-3-Hydroxyhexanoyl-CoA + NAD+ | cytosol | 1.1.1.35 | Bacillus_toyonensis_HuB4_10__.RAST.CDS.4277 and Bacillus_toyonensis_HuB4_10__.RAST.CDS.4277 | -
3-hydroxyacyl-CoA dehydrogenase (3-oxooctanoyl-CoA) | 3-Oxooctanoyl-CoA + H+ + NADH <-> (S)-3-Hydroxyoctanoyl-CoA + NAD+ | cytosol | 1.1.1.35 | Bacillus_toyonensis_HuB4_10__.RAST.CDS.4277 and Bacillus_toyonensis_HuB4_10__.RAST.CDS.4277 | -
3-hydroxyacyl-CoA dehydratase (3-hydroxyoctanoyl-CoA) | (S)-3-Hydroxyoctanoyl-CoA <-> H2O + trans-Oct-2-enoyl-CoA | cytosol | 4.2.1.17 | Bacillus_toyonensis_HuB4_10__.RAST.CDS.3796 | -
3-hydroxyacyl-CoA dehydrogenase (3-oxodecanoyl-CoA) | 3-Oxodecanoyl-CoA + H+ + NADH <-> (S)-3-Hydroxydecanoyl-CoA + NAD+ | cytosol | 1.1.1.35 | Bacillus_toyonensis_HuB4_10__.RAST.CDS.4277 and Bacillus_toyonensis_HuB4_10__.RAST.CDS.4277 | -
3-hydroxyacyl-CoA dehydratase (3-hydroxydecanoyl-CoA) | (S)-3-Hydroxydecanoyl-CoA <-> trans-Dec-2-enoyl-CoA + H2O | cytosol | 4.2.1.17 | Bacillus_toyonensis_HuB4_10__.RAST.CDS.3796 | -
3-hydroxyacyl-CoA dehydrogenase (3-oxododecanoyl-CoA) | 3-Oxododecanoyl-CoA + H+ + NADH <-> (S)-3-Hydroxydodecanoyl-CoA + NAD+ | cytosol | 1.1.1.35 | Bacillus_toyonensis_HuB4_10__.RAST.CDS.4277 and Bacillus_toyonensis_HuB4_10__.RAST.CDS.4277 | -
3-hydroxyacyl-CoA dehydratase (3-hydroxydodecanoyl-CoA) | (S)-3-Hydroxydodecanoyl-CoA <-> trans-Dodec-2-enoyl-CoA + H2O | cytosol | 4.2.1.17 | Bacillus_toyonensis_HuB4_10__.RAST.CDS.3796 | -
3-hydroxyacyl-CoA dehydrogenase (3-oxotetradecanoyl-CoA) | 3-Oxotetradecanoyl-CoA + H+ + NADH <-> (S)-3-Hydroxytetradecanoyl-CoA + NAD+ | cytosol | 1.1.1.35 | Bacillus_toyonensis_HuB4_10__.RAST.CDS.4277 and Bacillus_toyonensis_HuB4_10__.RAST.CDS.4277 | -
3-hydroxyacyl-CoA dehydratase (3-hydroxytetradecanoyl-CoA) | (S)-3-Hydroxytetradecanoyl-CoA <-> H2O + trans-Tetradec-2-enoyl-CoA | cytosol | 4.2.1.17 | Bacillus_toyonensis_HuB4_10__.RAST.CDS.3796 | -
3-hydroxyacyl-CoA dehydrogenase (3-oxohexadecanoyl-CoA) | 3-oxopalmitoyl-CoA(4-) + H+ + NADH <-> (S)-3-Hydroxyhexadecanoyl-CoA + NAD+ | cytosol | 1.1.1.35 | Bacillus_toyonensis_HuB4_10__.RAST.CDS.4277 and Bacillus_toyonensis_HuB4_10__.RAST.CDS.4277 | -
3-hydroxyacyl-CoA dehydratase (3-hydroxyhexadecanoyl-CoA) | (S)-3-Hydroxyhexadecanoyl-CoA <-> H2O + trans-Hexadec-2-enoyl-CoA | cytosol | 4.2.1.17 | Bacillus_toyonensis_HuB4_10__.RAST.CDS.3796 | -
3-hydroxyadipyl-CoA dehydrogenase (NADH) | (3S)-3-Hydroxyadipyl-CoA + NAD+ -> H+ + NADH + 3-Oxoadipyl-CoA | cytosol | 1.1.1.35 | Bacillus_toyonensis_HuB4_10__.RAST.CDS.4277 and Bacillus_toyonensis_HuB4_10__.RAST.CDS.4277 | -
beta-ketoacyl-ACP synthase | Acetyl-ACP + H+ + Malonyl-[acyl-carrier protein] -> acyl carrier protein + Acetoacetyl-ACP + CO2 | cytosol | 2.3.1.41 | Bacillus_toyonensis_HuB4_10__.RAST.CDS.424 and Bacillus_toyonensis_HuB4_10__.RAST.CDS.423 | -
3-oxoacyl-[acyl-carrier-protein] reductase (n-C4:0) | Acetoacetyl-ACP + H+ + NADPH <-> (3R)-3-Hydroxyacyl-[acyl-carrier protein] + NADP+ | cytosol | 1.1.1.100 | Bacillus_toyonensis_HuB4_10__.RAST.CDS.2777 or Bacillus_toyonensis_HuB4_10__.RAST.CDS.3290 or Bacillus_toyonensis_HuB4_10__.RAST.CDS.5309 or Bacillus_toyonensis_HuB4_10__.RAST.CDS.3904 or Bacillus_toyonensis_HuB4_10__.RAST.CDS.1177 or Bacillus_toyonensis_HuB4_10__.RAST.CDS.3104 or Bacillus_toyonensis_HuB4_10__.RAST.CDS.1580 | -